AGORA2 Escherichia coli LCT EC59: Transport, periplasmatic (part 1 of 6)
Organism: Escherichia coli LCT EC59
1135 reactions.

reaction | equation | compartment | EC | gene rule | PMID
1,5-Diaminopentane diffusion extracellular to periplasm | 1,5-Diaminopentane [extracellular space] <=> 1,5-Diaminopentane [periplasm] | several | - | - | -
Lysine/Cadaverine antiporter, periplasmatic | 1,5-Diaminopentane [cytosol] + H+ [periplasm] + L-lysine [periplasm] <=> 1,5-Diaminopentane [periplasm] + H+ [cytosol] + L-lysine [cytosol] | several | - | - | -
L-lysine reversible transport via proton symport, periplasmatic | H+ [periplasm] + L-lysine [periplasm] <=> H+ [cytosol] + L-lysine [cytosol] | several | - | - | -
L-lysine transport out via proton antiport (cytoplasm to extracellular), periplasmatic | H+ [periplasm] + L-lysine [cytosol] => H+ [cytosol] + L-lysine [periplasm] | several | - | - | -
L-lysine diffusion extracellular to periplasm | L-lysine [extracellular space] <=> L-lysine [periplasm] | several | - | - | -
1,5-Diaminopentane (cadaverine) export, periplasmatic | 1,5-Diaminopentane [cytosol] => 1,5-Diaminopentane [periplasm] | several | - | - | -
1-hydroxy S-ibuprofen-glucuronide diffusion extracellular to periplasm | 1-hydroxy S-ibuprofen-glucuronide [extracellular space] <=> 1-hydroxy S-ibuprofen-glucuronide [periplasm] | several | - | - | -
Glucuronate transport in via proton symport (in),1-hydroxy S-ibuprofen-glucuronide, periplasmatic | 1-hydroxy S-ibuprofen-glucuronide [periplasm] + H+ [periplasm] => 1-hydroxy S-ibuprofen-glucuronide [cytosol] + H+ [cytosol] | several | - | - | -
beta-glucuronidase reaction product export,1-hydroxy S-ibuprofen, periplasmatic | 1-hydroxy S-ibuprofen [cytosol] => 1-hydroxy S-ibuprofen [periplasm] | several | - | - | -
1-hydroxy S-ibuprofen diffusion extracellular to periplasm | 1-hydroxy S-ibuprofen [extracellular space] <=> 1-hydroxy S-ibuprofen [periplasm] | several | - | - | -
1-OH-midazolam-glucuronide diffusion extracellular to periplasm | 1-OH-midazolam-glucuronide [extracellular space] <=> 1-OH-midazolam-glucuronide [periplasm] | several | - | - | -
Glucuronate transport in via proton symport 1-OH-midazolam-glucuronide, periplasmatic | 1-OH-midazolam-glucuronide [periplasm] + H+ [periplasm] => 1-OH-midazolam-glucuronide [cytosol] + H+ [cytosol] | several | - | - | -
beta-glucuronidase reaction product export 1-OH-midazolam, periplasmatic | 1-OH-midazolam [cytosol] => 1-OH-midazolam [periplasm] | several | - | - | -
1-OH-midazolam diffusion extracellular to periplasm | 1-OH-midazolam [extracellular space] <=> 1-OH-midazolam [periplasm] | several | - | - | -
2-Dehydro-3-deoxy-D-gluconate diffusion extracellular to periplasm | 2-Dehydro-3-deoxy-D-gluconate [extracellular space] <=> 2-Dehydro-3-deoxy-D-gluconate [periplasm] | several | - | - | -
2-dehydro-3-deoxy-D-gluconate transport via proton symport, reversible, periplasmatic | 2-Dehydro-3-deoxy-D-gluconate [periplasm] + H+ [periplasm] <=> 2-Dehydro-3-deoxy-D-gluconate [cytosol] + H+ [cytosol] | several | - | - | -
2-Demethylmenaquinone 8 diffusion extracellular to periplasm | 2-Demethylmenaquinone 8 [extracellular space] <=> 2-Demethylmenaquinone 8 [periplasm] | several | - | - | -
2-Demethylmenaquinone 8 uptake via ABC transporter, periplasmatic | 2-Demethylmenaquinone 8 [periplasm] + ATP [cytosol] + H2O [cytosol] => 2-Demethylmenaquinone 8 [cytosol] + ADP [cytosol] + H+ [cytosol] + phosphate [cytosol] | several | - | - | -
2-hydroxy-atorvastatin-acyl-glucuronide diffusion extracellular to periplasm | 2-hydroxy-atorvastatin-acyl-glucuronide [extracellular space] <=> 2-hydroxy-atorvastatin-acyl-glucuronide [periplasm] | several | - | - | -
Glucuronate transport in via proton symport 2-hydroxy-atorvastatin-acyl-glucuronide, periplasmatic | 2-hydroxy-atorvastatin-acyl-glucuronide [periplasm] + H+ [periplasm] => 2-hydroxy-atorvastatin-acyl-glucuronide [cytosol] + H+ [cytosol] | several | - | - | -
beta-glucuronidase reaction product export 2-hydroxy-atorvastatin-acid / ortho-hydroxy-atorvastatin acid, periplasmatic | 2-hydroxy-atorvastatin-acid / ortho-hydroxy-atorvastatin acid [cytosol] => 2-hydroxy-atorvastatin-acid / ortho-hydroxy-atorvastatin acid [periplasm] | several | - | - | -
2-hydroxy-atorvastatin-acid / ortho-hydroxy-atorvastatin acid diffusion extracellular to periplasm | 2-hydroxy-atorvastatin-acid / ortho-hydroxy-atorvastatin acid [extracellular space] <=> 2-hydroxy-atorvastatin-acid / ortho-hydroxy-atorvastatin acid [periplasm] | several | - | - | -
2-hydroxy-atorvastatin-lactone-glucuronide diffusion extracellular to periplasm | 2-hydroxy-atorvastatin-lactone-glucuronide [extracellular space] <=> 2-hydroxy-atorvastatin-lactone-glucuronide [periplasm] | several | - | - | -
Glucuronate transport in via proton symport 2-hydroxy-atorvastatin-lactone-glucuronide, periplasmatic | 2-hydroxy-atorvastatin-lactone-glucuronide [periplasm] + H+ [periplasm] => 2-hydroxy-atorvastatin-lactone-glucuronide [cytosol] + H+ [cytosol] | several | - | - | -
beta-glucuronidase reaction product export 2-hydroxy-atorvastatin-lactone / ortho-hydroxy-atorvastatin lactone, periplasmatic | 2-hydroxy-atorvastatin-lactone / ortho-hydroxy-atorvastatin lactone [cytosol] => 2-hydroxy-atorvastatin-lactone / ortho-hydroxy-atorvastatin lactone [periplasm] | several | - | - | -
2-hydroxy-atorvastatin-lactone / ortho-hydroxy-atorvastatin lactone diffusion extracellular to periplasm | 2-hydroxy-atorvastatin-lactone / ortho-hydroxy-atorvastatin lactone [extracellular space] <=> 2-hydroxy-atorvastatin-lactone / ortho-hydroxy-atorvastatin lactone [periplasm] | several | - | - | -
2-hydroxy S-ibuprofen-glucuronide diffusion extracellular to periplasm | 2-hydroxy S-ibuprofen-glucuronide [extracellular space] <=> 2-hydroxy S-ibuprofen-glucuronide [periplasm] | several | - | - | -
Glucuronate transport in via proton symport (in),2-hydroxy S-ibuprofen-glucuronide, periplasmatic | 2-hydroxy S-ibuprofen-glucuronide [periplasm] + H+ [periplasm] => 2-hydroxy S-ibuprofen-glucuronide [cytosol] + H+ [cytosol] | several | - | - | -
beta-glucuronidase reaction product export,2-hydroxy-S-ibuprofen, periplasmatic | 2-hydroxy-S-ibuprofen [cytosol] => 2-hydroxy-S-ibuprofen [periplasm] | several | - | - | -
2-hydroxy-S-ibuprofen diffusion extracellular to periplasm | 2-hydroxy-S-ibuprofen [extracellular space] <=> 2-hydroxy-S-ibuprofen [periplasm] | several | - | - | -
2-Hydroxyphenylacetate diffusion extracellular to periplasm | 2-Hydroxyphenylacetate [extracellular space] <=> 2-Hydroxyphenylacetate [periplasm] | several | - | - | -
2-Hydroxyphenylacetate transport in via proton symport reversible, periplasmatic | 2-Hydroxyphenylacetate [periplasm] + H+ [periplasm] <=> 2-Hydroxyphenylacetate [cytosol] + H+ [cytosol] | several | - | - | -
2-Oxobutanoate diffusion extracellular to periplasm | 2-Oxobutanoate [extracellular space] <=> 2-Oxobutanoate [periplasm] | several | - | - | -
2-Oxobutanoate transport via proton symport, reversible, periplasmatic | 2-Oxobutanoate [periplasm] + H+ [periplasm] <=> 2-Oxobutanoate [cytosol] + H+ [cytosol] | several | - | - | -
2-Hydroxy Carbamazepine Glucuronide diffusion extracellular to periplasm | 2-Hydroxy Carbamazepine Glucuronide [extracellular space] <=> 2-Hydroxy Carbamazepine Glucuronide [periplasm] | several | - | - | -
Glucuronate transport in via proton symport 2-Hydroxy Carbamazepine Glucuronide, periplasmatic | 2-Hydroxy Carbamazepine Glucuronide [periplasm] + H+ [periplasm] => 2-Hydroxy Carbamazepine Glucuronide [cytosol] + H+ [cytosol] | several | - | - | -
beta-glucuronidase reaction product export 2-Hydroxycarbamazepine, periplasmatic | 2-Hydroxycarbamazepine [cytosol] => 2-Hydroxycarbamazepine [periplasm] | several | - | - | -
2-Hydroxycarbamazepine diffusion extracellular to periplasm | 2-Hydroxycarbamazepine [extracellular space] <=> 2-Hydroxycarbamazepine [periplasm] | several | - | - | -
2-Hydroxymetronidazole Glucuronide diffusion extracellular to periplasm | 2-Hydroxymetronidazole Glucuronide [extracellular space] <=> 2-Hydroxymetronidazole Glucuronide [periplasm] | several | - | - | -
Glucuronate transport in via proton symport 2-Hydroxymetronidazole Glucuronide, periplasmatic | 2-Hydroxymetronidazole Glucuronide [periplasm] + H+ [periplasm] => 2-Hydroxymetronidazole Glucuronide [cytosol] + H+ [cytosol] | several | - | - | -
beta-glucuronidase reaction product export 2-Hydroxymetronidazole, periplasmatic | 2-Hydroxymetronidazole [cytosol] => 2-Hydroxymetronidazole [periplasm] | several | - | - | -
2-Hydroxymetronidazole diffusion extracellular to periplasm | 2-Hydroxymetronidazole [extracellular space] <=> 2-Hydroxymetronidazole [periplasm] | several | - | - | -
3-hydroxy S-ibuprofen-glucuronide diffusion extracellular to periplasm | 3-hydroxy S-ibuprofen-glucuronide [extracellular space] <=> 3-hydroxy S-ibuprofen-glucuronide [periplasm] | several | - | - | -
Glucuronate transport in via proton symport (in),3-hydroxy S-ibuprofen-glucuronide, periplasmatic | 3-hydroxy S-ibuprofen-glucuronide [periplasm] + H+ [periplasm] => 3-hydroxy S-ibuprofen-glucuronide [cytosol] + H+ [cytosol] | several | - | - | -
beta-glucuronidase reaction product export,3-hydroxy S-ibuprofen, periplasmatic | 3-hydroxy S-ibuprofen [cytosol] => 3-hydroxy S-ibuprofen [periplasm] | several | - | - | -
3-hydroxy S-ibuprofen diffusion extracellular to periplasm | 3-hydroxy S-ibuprofen [extracellular space] <=> 3-hydroxy S-ibuprofen [periplasm] | several | - | - | -
beta-glucuronidase reaction product export 3-methoxy-acetaminophen, periplasmatic | 3-methoxy-acetaminophen [cytosol] => 3-methoxy-acetaminophen [periplasm] | several | - | - | -
3-methoxy-acetaminophen diffusion extracellular to periplasm | 3-methoxy-acetaminophen [extracellular space] <=> 3-methoxy-acetaminophen [periplasm] | several | - | - | -
3-Hydroxy Carbamazepine Glucuronide diffusion extracellular to periplasm | 3-Hydroxy Carbamazepine Glucuronide [extracellular space] <=> 3-Hydroxy Carbamazepine Glucuronide [periplasm] | several | - | - | -
Glucuronate transport in via proton symport 3-Hydroxy Carbamazepine Glucuronide, periplasmatic | 3-Hydroxy Carbamazepine Glucuronide [periplasm] + H+ [periplasm] => 3-Hydroxy Carbamazepine Glucuronide [cytosol] + H+ [cytosol] | several | - | - | -
beta-glucuronidase reaction product export 3-Hydroxycarbamazepine, periplasmatic | 3-Hydroxycarbamazepine [cytosol] => 3-Hydroxycarbamazepine [periplasm] | several | - | - | -
3-Hydroxycarbamazepine diffusion extracellular to periplasm | 3-Hydroxycarbamazepine [extracellular space] <=> 3-Hydroxycarbamazepine [periplasm] | several | - | - | -
3-Hydroxydesloratadine Glucuronide diffusion extracellular to periplasm | 3-Hydroxydesloratadine Glucuronide [extracellular space] <=> 3-Hydroxydesloratadine Glucuronide [periplasm] | several | - | - | -
Glucuronate transport in via proton symport 3-Hydroxydesloratadine Glucuronide, periplasmatic | 3-Hydroxydesloratadine Glucuronide [periplasm] + H+ [periplasm] => 3-Hydroxydesloratadine Glucuronide [cytosol] + H+ [cytosol] | several | - | - | -
beta-glucuronidase reaction product export 3-Hydroxydesloratadine, periplasmatic | 3-Hydroxydesloratadine [cytosol] => 3-Hydroxydesloratadine [periplasm] | several | - | - | -
3-Hydroxydesloratadine diffusion extracellular to periplasm | 3-Hydroxydesloratadine [extracellular space] <=> 3-Hydroxydesloratadine [periplasm] | several | - | - | -
3-Hydroxy N-Desethylamiodarone Glucuronide (3-Hydroxy_MDEA_Glc) (M15) diffusion extracellular to periplasm | 3-Hydroxy N-Desethylamiodarone Glucuronide (3-Hydroxy_MDEA_Glc) (M15) [extracellular space] <=> 3-Hydroxy N-Desethylamiodarone Glucuronide (3-Hydroxy_MDEA_Glc) (M15) [periplasm] | several | - | - | -
Glucuronate transport in via proton symport 3-Hydroxy N-Desethylamiodarone Glucuronide (3-Hydroxy_MDEA_Glc) (M15), periplasmatic | 3-Hydroxy N-Desethylamiodarone Glucuronide (3-Hydroxy_MDEA_Glc) (M15) [periplasm] + H+ [periplasm] => 3-Hydroxy N-Desethylamiodarone Glucuronide (3-Hydroxy_MDEA_Glc) (M15) [cytosol] + H+ [cytosol] | several | - | - | -
beta-glucuronidase reaction product export 3-Hydroxy N-Desethylamiodarone (3-Hydroxy_MDEA) (M8), periplasmatic | 3-Hydroxy N-Desethylamiodarone (3-Hydroxy_MDEA) (M8) [cytosol] => 3-Hydroxy N-Desethylamiodarone (3-Hydroxy_MDEA) (M8) [periplasm] | several | - | - | -
3-Hydroxy N-Desethylamiodarone (3-Hydroxy_MDEA) (M8) diffusion extracellular to periplasm | 3-Hydroxy N-Desethylamiodarone (3-Hydroxy_MDEA) (M8) [extracellular space] <=> 3-Hydroxy N-Desethylamiodarone (3-Hydroxy_MDEA) (M8) [periplasm] | several | - | - | -
3-Hydroxymorphinan O-Glucuronide diffusion extracellular to periplasm | 3-Hydroxymorphinan O-Glucuronide [extracellular space] <=> 3-Hydroxymorphinan O-Glucuronide [periplasm] | several | - | - | -
Glucuronate transport in via proton symport 3-Hydroxymorphinan O-Glucuronide, periplasmatic | 3-Hydroxymorphinan O-Glucuronide [periplasm] + H+ [periplasm] => 3-Hydroxymorphinan O-Glucuronide [cytosol] + H+ [cytosol] | several | - | - | -
beta-glucuronidase reaction product export 3-Hydroxymorphinan, periplasmatic | 3-Hydroxymorphinan [cytosol] => 3-Hydroxymorphinan [periplasm] | several | - | - | -
3-Hydroxymorphinan diffusion extracellular to periplasm | 3-Hydroxymorphinan [extracellular space] <=> 3-Hydroxymorphinan [periplasm] | several | - | - | -
4-Aminobutanoate diffusion extracellular to periplasm | 4-Aminobutanoate [extracellular space] <=> 4-Aminobutanoate [periplasm] | several | - | - | -
4-aminobutyrate reversible transport in via proton symport, irreversible, periplasmatic | 4-Aminobutanoate [periplasm] + H+ [periplasm] => 4-Aminobutanoate [cytosol] + H+ [cytosol] | several | - | - | -
4-aminobutyrate/glutamate antiport, periplasmatic | 4-Aminobutanoate [cytosol] + L-glutamate [periplasm] <=> 4-Aminobutanoate [periplasm] + L-glutamate [cytosol] | several | - | - | -
4-Aminobenzoate diffusion extracellular to periplasm | 4-Aminobenzoate [extracellular space] <=> 4-Aminobenzoate [periplasm] | several | - | - | -
4-aminobenzoic acid transport via proton symport, periplasmatic | 4-Aminobenzoate [periplasm] + H+ [periplasm] => 4-Aminobenzoate [cytosol] + H+ [cytosol] | several | - | - | -
4-Dehydroxytempol 1-O-Glucuronide diffusion extracellular to periplasm | 4-Dehydroxytempol 1-O-Glucuronide [extracellular space] <=> 4-Dehydroxytempol 1-O-Glucuronide [periplasm] | several | - | - | -
Glucuronate transport in via proton symport 4-Dehydroxytempol 1-O-Glucuronide, periplasmatic | 4-Dehydroxytempol 1-O-Glucuronide [periplasm] + H+ [periplasm] => 4-Dehydroxytempol 1-O-Glucuronide [cytosol] + H+ [cytosol] | several | - | - | -
beta-glucuronidase reaction product export 4-Dehydroxytempol, periplasmatic | 4-Dehydroxytempol [cytosol] => 4-Dehydroxytempol [periplasm] | several | - | - | -
4-Dehydroxytempol diffusion extracellular to periplasm | 4-Dehydroxytempol [extracellular space] <=> 4-Dehydroxytempol [periplasm] | several | - | - | -
4-OH-midazolam-glucuronide diffusion extracellular to periplasm | 4-OH-midazolam-glucuronide [extracellular space] <=> 4-OH-midazolam-glucuronide [periplasm] | several | - | - | -
Glucuronate transport in via proton symport 4-OH-midazolam-glucuronide, periplasmatic | 4-OH-midazolam-glucuronide [periplasm] + H+ [periplasm] => 4-OH-midazolam-glucuronide [cytosol] + H+ [cytosol] | several | - | - | -
beta-glucuronidase reaction product export 4-OH-midazolam, periplasmatic | 4-OH-midazolam [cytosol] => 4-OH-midazolam [periplasm] | several | - | - | -
4-OH-midazolam diffusion extracellular to periplasm | 4-OH-midazolam [extracellular space] <=> 4-OH-midazolam [periplasm] | several | - | - | -
4-Hydroxydiclofenac Glucuronide diffusion extracellular to periplasm | 4-Hydroxydiclofenac Glucuronide [extracellular space] <=> 4-Hydroxydiclofenac Glucuronide [periplasm] | several | - | - | -
Glucuronate transport in via proton symport 4-Hydroxydiclofenac Glucuronide, periplasmatic | 4-Hydroxydiclofenac Glucuronide [periplasm] + H+ [periplasm] => 4-Hydroxydiclofenac Glucuronide [cytosol] + H+ [cytosol] | several | - | - | -
beta-glucuronidase reaction product export 4-Hydroxydiclofenac, periplasmatic | 4-Hydroxydiclofenac [cytosol] => 4-Hydroxydiclofenac [periplasm] | several | - | - | -
4-Hydroxydiclofenac diffusion extracellular to periplasm | 4-Hydroxydiclofenac [extracellular space] <=> 4-Hydroxydiclofenac [periplasm] | several | - | - | -
4-Hydroxybenzyl Ketoprofen Glucuronide diffusion extracellular to periplasm | 4-Hydroxybenzyl Ketoprofen Glucuronide [extracellular space] <=> 4-Hydroxybenzyl Ketoprofen Glucuronide [periplasm] | several | - | - | -
Glucuronate transport in via proton symport 4-Hydroxybenzyl Ketoprofen Glucuronide, periplasmatic | 4-Hydroxybenzyl Ketoprofen Glucuronide [periplasm] + H+ [periplasm] => 4-Hydroxybenzyl Ketoprofen Glucuronide [cytosol] + H+ [cytosol] | several | - | - | -
beta-glucuronidase reaction product export 4-Hydroxybenzyl Ketoprofen, periplasmatic | 4-Hydroxybenzyl Ketoprofen [cytosol] => 4-Hydroxybenzyl Ketoprofen [periplasm] | several | - | - | -
4-Hydroxybenzyl Ketoprofen diffusion extracellular to periplasm | 4-Hydroxybenzyl Ketoprofen [extracellular space] <=> 4-Hydroxybenzyl Ketoprofen [periplasm] | several | - | - | -
4-Hydroxy Levamisole Glucuronide diffusion extracellular to periplasm | 4-Hydroxy Levamisole Glucuronide [extracellular space] <=> 4-Hydroxy Levamisole Glucuronide [periplasm] | several | - | - | -
Glucuronate transport in via proton symport 4-Hydroxy Levamisole Glucuronide, periplasmatic | 4-Hydroxy Levamisole Glucuronide [periplasm] + H+ [periplasm] => 4-Hydroxy Levamisole Glucuronide [cytosol] + H+ [cytosol] | several | - | - | -
beta-glucuronidase reaction product export 4-Hydroxy Levamisole (M1), periplasmatic | 4-Hydroxy Levamisole (M1) [cytosol] => 4-Hydroxy Levamisole (M1) [periplasm] | several | - | - | -
4-Hydroxy Levamisole (M1) diffusion extracellular to periplasm | 4-Hydroxy Levamisole (M1) [extracellular space] <=> 4-Hydroxy Levamisole (M1) [periplasm] | several | - | - | -
4-Hydroxymethamphetamine Glucuronide diffusion extracellular to periplasm | 4-Hydroxymethamphetamine Glucuronide [extracellular space] <=> 4-Hydroxymethamphetamine Glucuronide [periplasm] | several | - | - | -
Glucuronate transport in via proton symport 4-Hydroxymethamphetamine Glucuronide, periplasmatic | 4-Hydroxymethamphetamine Glucuronide [periplasm] + H+ [periplasm] => 4-Hydroxymethamphetamine Glucuronide [cytosol] + H+ [cytosol] | several | - | - | -
beta-glucuronidase reaction product export 4-Hydroxymethamphetamine, periplasmatic | 4-Hydroxymethamphetamine [cytosol] => 4-Hydroxymethamphetamine [periplasm] | several | - | - | -
4-Hydroxymethamphetamine diffusion extracellular to periplasm | 4-Hydroxymethamphetamine [extracellular space] <=> 4-Hydroxymethamphetamine [periplasm] | several | - | - | -
4-Hydroxypropranolol Glucuronide diffusion extracellular to periplasm | 4-Hydroxypropranolol Glucuronide [extracellular space] <=> 4-Hydroxypropranolol Glucuronide [periplasm] | several | - | - | -
Glucuronate transport in via proton symport 4-Hydroxypropranolol Glucuronide, periplasmatic | 4-Hydroxypropranolol Glucuronide [periplasm] + H+ [periplasm] => 4-Hydroxypropranolol Glucuronide [cytosol] + H+ [cytosol] | several | - | - | -
beta-glucuronidase reaction product export 4-Hydroxypropanolol, periplasmatic | 4-Hydroxypropanolol [cytosol] => 4-Hydroxypropanolol [periplasm] | several | - | - | -
4-Hydroxypropanolol diffusion extracellular to periplasm | 4-Hydroxypropanolol [extracellular space] <=> 4-Hydroxypropanolol [periplasm] | several | - | - | -
4-Hydroxy Triazolam Glucuronide diffusion extracellular to periplasm | 4-Hydroxy Triazolam Glucuronide [extracellular space] <=> 4-Hydroxy Triazolam Glucuronide [periplasm] | several | - | - | -
Glucuronate transport in via proton symport 4-Hydroxy Triazolam Glucuronide, periplasmatic | 4-Hydroxy Triazolam Glucuronide [periplasm] + H+ [periplasm] => 4-Hydroxy Triazolam Glucuronide [cytosol] + H+ [cytosol] | several | - | - | -
beta-glucuronidase reaction product export 4-Hydroxytriazolam, periplasmatic | 4-Hydroxytriazolam [cytosol] => 4-Hydroxytriazolam [periplasm] | several | - | - | -
4-Hydroxytriazolam diffusion extracellular to periplasm | 4-Hydroxytriazolam [extracellular space] <=> 4-Hydroxytriazolam [periplasm] | several | - | - | -
4-Hydroxyvoriconazole Glucuronide diffusion extracellular to periplasm | 4-Hydroxyvoriconazole Glucuronide [extracellular space] <=> 4-Hydroxyvoriconazole Glucuronide [periplasm] | several | - | - | -
Glucuronate transport in via proton symport 4-Hydroxyvoriconazole Glucuronide, periplasmatic | 4-Hydroxyvoriconazole Glucuronide [periplasm] + H+ [periplasm] => 4-Hydroxyvoriconazole Glucuronide [cytosol] + H+ [cytosol] | several | - | - | -
beta-glucuronidase reaction product export 4-Hydroxyvoriconazole, periplasmatic | 4-Hydroxyvoriconazole [cytosol] => 4-Hydroxyvoriconazole [periplasm] | several | - | - | -
4-Hydroxyvoriconazole diffusion extracellular to periplasm | 4-Hydroxyvoriconazole [extracellular space] <=> 4-Hydroxyvoriconazole [periplasm] | several | - | - | -
5-aminosalicylic acid (Mesalamine) diffusion extracellular to periplasm | 5-Aminosalicylic Acid (Mesalamine) [extracellular space] <=> 5-Aminosalicylic Acid (Mesalamine) [periplasm] | several | - | - | -
5-aminosalicylic acid permease, periplasmatic | 5-Aminosalicylic Acid (Mesalamine) [periplasm] <=> 5-Aminosalicylic Acid (Mesalamine) [cytosol] | several | - | - | -
5-Fluorouracil diffusion extracellular to periplasm | 5-Fluorouracil [extracellular space] <=> 5-Fluorouracil [periplasm] | several | - | - | -
5-Fluorouracil transport via Faciliated Diffusion, periplasmatic | 5-Fluorouracil [periplasm] <=> 5-Fluorouracil [cytosol] | several | - | - | -
5-Methyltetrahydrofolate diffusion extracellular to periplasm | 5-Methyltetrahydrofolate [extracellular space] <=> 5-Methyltetrahydrofolate [periplasm] | several | - | - | -
5-hydroxy-fluvastatin-glucuronide diffusion extracellular to periplasm | 5-hydroxy-fluvastatin-glucuronide [extracellular space] <=> 5-hydroxy-fluvastatin-glucuronide [periplasm] | several | - | - | -
Glucuronate transport in via proton symport 5-hydroxy-fluvastatin-glucuronide, periplasmatic | 5-hydroxy-fluvastatin-glucuronide [periplasm] + H+ [periplasm] => 5-hydroxy-fluvastatin-glucuronide [cytosol] + H+ [cytosol] | several | - | - | -
beta-glucuronidase reaction product export 5-hydroxy-fluvastatin, periplasmatic | 5-hydroxy-fluvastatin [cytosol] => 5-hydroxy-fluvastatin [periplasm] | several | - | - | -
5-hydroxy-fluvastatin diffusion extracellular to periplasm | 5-hydroxy-fluvastatin [extracellular space] <=> 5-hydroxy-fluvastatin [periplasm] | several | - | - | -
5-Hydroxy-Sulfapyridine-O-Glucuronide diffusion extracellular to periplasm | 5-Hydroxy-Sulfapyridine-O-Glucuronide [extracellular space] <=> 5-Hydroxy-Sulfapyridine-O-Glucuronide [periplasm] | several | - | - | -
Glucuronate transport in via proton symport 5-Hydroxy-Sulfapyridine-O-Glucuronide, periplasmatic | 5-Hydroxy-Sulfapyridine-O-Glucuronide [periplasm] + H+ [periplasm] => 5-Hydroxy-Sulfapyridine-O-Glucuronide [cytosol] + H+ [cytosol] | several | - | - | -
beta-glucuronidase reaction product export 5-Hydroxy-Sulfapyridine, periplasmatic | 5-Hydroxy-Sulfapyridine [cytosol] => 5-Hydroxy-Sulfapyridine [periplasm] | several | - | - | -
5-Hydroxy-Sulfapyridine diffusion extracellular to periplasm | 5-Hydroxy-Sulfapyridine [extracellular space] <=> 5-Hydroxy-Sulfapyridine [periplasm] | several | - | - | -
6-beta-OH-gliclazide-glucuronide diffusion extracellular to periplasm | 6-beta-OH-gliclazide-glucuronide [extracellular space] <=> 6-beta-OH-gliclazide-glucuronide [periplasm] | several | - | - | -
Glucuronate transport in via proton symport 6-beta-OH-gliclazide-glucuronide, periplasmatic | 6-beta-OH-gliclazide-glucuronide [periplasm] + H+ [periplasm] => 6-beta-OH-gliclazide-glucuronide [cytosol] + H+ [cytosol] | several | - | - | -
beta-glucuronidase reaction product export 6-beta-OH-gliclazide, periplasmatic | 6-beta-OH-gliclazide [cytosol] => 6-beta-OH-gliclazide [periplasm] | several | - | - | -
6-beta-OH-gliclazide diffusion extracellular to periplasm | 6-beta-OH-gliclazide [extracellular space] <=> 6-beta-OH-gliclazide [periplasm] | several | - | - | -
6-hydroxy-fluvastatin-glucuronide diffusion extracellular to periplasm | 6-hydroxy-fluvastatin-glucuronide [extracellular space] <=> 6-hydroxy-fluvastatin-glucuronide [periplasm] | several | - | - | -
Glucuronate transport in via proton symport 6-hydroxy-fluvastatin-glucuronide, periplasmatic | 6-hydroxy-fluvastatin-glucuronide [periplasm] + H+ [periplasm] => 6-hydroxy-fluvastatin-glucuronide [cytosol] + H+ [cytosol] | several | - | - | -
beta-glucuronidase reaction product export 6-hydroxy-fluvastatin, periplasmatic | 6-hydroxy-fluvastatin [cytosol] => 6-hydroxy-fluvastatin [periplasm] | several | - | - | -
6-hydroxy-fluvastatin diffusion extracellular to periplasm | 6-hydroxy-fluvastatin [extracellular space] <=> 6-hydroxy-fluvastatin [periplasm] | several | - | - | -
7-beta-OH-gliclazide-glucuronide diffusion extracellular to periplasm | 7-beta-OH-gliclazide-glucuronide [extracellular space] <=> 7-beta-OH-gliclazide-glucuronide [periplasm] | several | - | - | -
Glucuronate transport in via proton symport (in),7-beta-OH-gliclazide-glucuronide, periplasmatic | 7-beta-OH-gliclazide-glucuronide [periplasm] + H+ [periplasm] => 7-beta-OH-gliclazide-glucuronide [cytosol] + H+ [cytosol] | several | - | - | -
beta-glucuronidase reaction product export,7-beta-OH-gliclazide, periplasmatic | 7-beta-OH-gliclazide [cytosol] => 7-beta-OH-gliclazide [periplasm] | several | - | - | -
7-beta-OH-gliclazide diffusion extracellular to periplasm | 7-beta-OH-gliclazide [extracellular space] <=> 7-beta-OH-gliclazide [periplasm] | several | - | - | -
7-Dehydrochenodeoxycholate diffusion extracellular to periplasm | 7-Dehydrochenodeoxycholate [extracellular space] <=> 7-Dehydrochenodeoxycholate [periplasm] | several | - | - | -
3alpha,12alpha-Dihydroxy-7-oxo-5beta-cholanate diffusion extracellular to periplasm | 3alpha,12alpha-Dihydroxy-7-oxo-5beta-cholanate [extracellular space] <=> 3alpha,12alpha-Dihydroxy-7-oxo-5beta-cholanate [periplasm] | several | - | - | -
Bile acid transport, 7-Dehydrocholate, periplasmatic | 3alpha,12alpha-Dihydroxy-7-oxo-5beta-cholanate [periplasm] + H+ [periplasm] <=> 3alpha,12alpha-Dihydroxy-7-oxo-5beta-cholanate [cytosol] + H+ [cytosol] | several | - | - | -
7-hydroxy-Efavirenz Glucuronide diffusion extracellular to periplasm | 7-hydroxy-Efavirenz Glucuronide [extracellular space] <=> 7-hydroxy-Efavirenz Glucuronide [periplasm] | several | - | - | -
Glucuronate transport in via proton symport 7-hydroxy-Efavirenz Glucuronide, periplasmatic | 7-hydroxy-Efavirenz Glucuronide [periplasm] + H+ [periplasm] => 7-hydroxy-Efavirenz Glucuronide [cytosol] + H+ [cytosol] | several | - | - | -
beta-glucuronidase reaction product export 7-hydroxy-Efavirenz, periplasmatic | 7-hydroxy-Efavirenz [cytosol] => 7-hydroxy-Efavirenz [periplasm] | several | - | - | -
7-hydroxy-Efavirenz diffusion extracellular to periplasm | 7-hydroxy-Efavirenz [extracellular space] <=> 7-hydroxy-Efavirenz [periplasm] | several | - | - | -
8,14-Dihydroxyefavirenz Glucuronide diffusion extracellular to periplasm | 8,14-Dihydroxyefavirenz Glucuronide [extracellular space] <=> 8,14-Dihydroxyefavirenz Glucuronide [periplasm] | several | - | - | -
Glucuronate transport in via proton symport 8 14-Dihydroxyefavirenz Glucuronide, periplasmatic | 8,14-Dihydroxyefavirenz Glucuronide [periplasm] + H+ [periplasm] => 8,14-Dihydroxyefavirenz Glucuronide [cytosol] + H+ [cytosol] | several | - | - | -
beta-glucuronidase reaction product export 8 14-Dihydroxyefavirenz, periplasmatic | 8,14-Dihydroxyefavirenz [cytosol] => 8,14-Dihydroxyefavirenz [periplasm] | several | - | - | -
8,14-Dihydroxyefavirenz diffusion extracellular to periplasm | 8,14-Dihydroxyefavirenz [extracellular space] <=> 8,14-Dihydroxyefavirenz [periplasm] | several | - | - | -
8-hydroxy-Efavirenz Glucuronide diffusion extracellular to periplasm | 8-hydroxy-Efavirenz Glucuronide [extracellular space] <=> 8-hydroxy-Efavirenz Glucuronide [periplasm] | several | - | - | -
Glucuronate transport in via proton symport 8-hydroxy-Efavirenz Glucuronide, periplasmatic | 8-hydroxy-Efavirenz Glucuronide [periplasm] + H+ [periplasm] => 8-hydroxy-Efavirenz Glucuronide [cytosol] + H+ [cytosol] | several | - | - | -
beta-glucuronidase reaction product export 8-hydroxy-Efavirenz, periplasmatic | 8-hydroxy-Efavirenz [cytosol] => 8-hydroxy-Efavirenz [periplasm] | several | - | - | -
8-hydroxy-Efavirenz diffusion extracellular to periplasm | 8-hydroxy-Efavirenz [extracellular space] <=> 8-hydroxy-Efavirenz [periplasm] | several | - | - | -
N-Acetyl-5-Aminosalicylic Acid permease, periplasmatic | N-Acetyl-5-Aminosalicylic Acid [cytosol] <=> N-Acetyl-5-Aminosalicylic Acid [periplasm] | several | - | - | -
N-Acetyl-5-Aminosalicylic Acid diffusion extracellular to periplasm | N-Acetyl-5-Aminosalicylic Acid [extracellular space] <=> N-Acetyl-5-Aminosalicylic Acid [periplasm] | several | - | - | -
acetoacetate diffusion extracellular to periplasm | Acetoacetate [extracellular space] <=> Acetoacetate [periplasm] | several | - | - | -
Acetoacetate Transport via Proton Symport, periplasmatic | Acetoacetate [periplasm] + H+ [periplasm] <=> Acetoacetate [cytosol] + H+ [cytosol] | several | - | - | -
acetaldehyde diffusion extracellular to periplasm | Acetaldehyde [extracellular space] <=> Acetaldehyde [periplasm] | several | - | - | -
Acetaldehyde Reversible Transport, periplasmatic | Acetaldehyde [periplasm] <=> Acetaldehyde [cytosol] | several | - | - | -
N-acetyl-D-glucosamine diffusion extracellular to periplasm | N-acetyl-D-glucosamine [extracellular space] <=> N-acetyl-D-glucosamine [periplasm] | several | - | - | -
N-Acetyl-D-glucosamine transport via PEP:Pyr PTS, periplasmatic | N-acetyl-D-glucosamine [periplasm] + Phosphoenolpyruvate [cytosol] => N-acetyl-D-glucosamine 6-phosphate(2-) [cytosol] + Pyruvate [cytosol] | several | - | - | -
N-Acetylisoniazid permease, periplasmatic | N-Acetylisoniazid [cytosol] <=> N-Acetylisoniazid [periplasm] | several | - | - | -
N-Acetylisoniazid diffusion extracellular to periplasm | N-Acetylisoniazid [extracellular space] <=> N-Acetylisoniazid [periplasm] | several | - | - | -
Acetaminophen glucuronide diffusion extracellular to periplasm | Acetaminophen glucuronide [extracellular space] <=> Acetaminophen glucuronide [periplasm] | several | - | - | -
Glucuronate transport in via proton symport Acetaminophen glucuronide, periplasmatic | Acetaminophen glucuronide [periplasm] + H+ [periplasm] => Acetaminophen glucuronide [cytosol] + H+ [cytosol] | several | - | - | -
Acetaminophen Glucuronide diffusion extracellular to periplasm | Acetaminophen Glucuronide [extracellular space] <=> Acetaminophen Glucuronide [periplasm] | several | - | - | -
Glucuronate transport in via proton symport Acetaminophen Glucuronide, periplasmatic | Acetaminophen Glucuronide [periplasm] + H+ [periplasm] => Acetaminophen Glucuronide [cytosol] + H+ [cytosol] | several | - | - | -
beta-glucuronidase reaction product export Acetaminophen, periplasmatic | acetaminophen/ paracetamol [cytosol] => acetaminophen/ paracetamol [periplasm] | several | - | - | -
acetaminophen/ paracetamol diffusion extracellular to periplasm | acetaminophen/ paracetamol [extracellular space] <=> acetaminophen/ paracetamol [periplasm] | several | - | - | -
Acetyl 4-Aminobenzoylglycine Glucuronide diffusion extracellular to periplasm | Acetyl 4-Aminobenzoylglycine Glucuronide [extracellular space] <=> Acetyl 4-Aminobenzoylglycine Glucuronide [periplasm] | several | - | - | -
Glucuronate transport in via proton symport Acetyl 4-Aminobenzoylglycine Glucuronide, periplasmatic | Acetyl 4-Aminobenzoylglycine Glucuronide [periplasm] + H+ [periplasm] => Acetyl 4-Aminobenzoylglycine Glucuronide [cytosol] + H+ [cytosol] | several | - | - | -
beta-glucuronidase reaction product export Acetyl 4-Aminobenzoylglycine, periplasmatic | Acetyl 4-Aminobenzoylglycine [cytosol] => Acetyl 4-Aminobenzoylglycine [periplasm] | several | - | - | -
Acetyl 4-Aminobenzoylglycine diffusion extracellular to periplasm | Acetyl 4-Aminobenzoylglycine [extracellular space] <=> Acetyl 4-Aminobenzoylglycine [periplasm] | several | - | - | -
acetate diffusion extracellular to periplasm | Acetate [extracellular space] <=> Acetate [periplasm] | several | - | - | -
acetate transporter, periplasmatic | Acetate [periplasm] <=> Acetate [cytosol] | several | - | - | -
Adenosine diffusion extracellular to periplasm | Adenosine [extracellular space] <=> Adenosine [periplasm] | several | - | - | -
Adenosine Transport Cnt3, periplasmatic | Adenosine [periplasm] + H+ [periplasm] <=> Adenosine [cytosol] + H+ [cytosol] | several | - | - | -
Adenosylcobalamin diffusion extracellular to periplasm | Adenosylcobalamin [extracellular space] <=> Adenosylcobalamin [periplasm] | several | - | - | -
Adenosylcobalamin transport via ABC system, periplasmatic | Adenosylcobalamin [periplasm] + ATP [cytosol] + H2O [cytosol] => Adenosylcobalamin [cytosol] + ADP [cytosol] + H+ [cytosol] + phosphate [cytosol] | several | - | - | -
Release of B12 by SIMPle Diffusion, periplasmatic | Adenosylcobalamin [cytosol] => Adenosylcobalamin [periplasm] | several | - | - | -
2-Oxoglutarate diffusion extracellular to periplasm | 2-Oxoglutarate [extracellular space] <=> 2-Oxoglutarate [periplasm] | several | - | - | -
2-oxoglutarate reversible transport via symport, periplasmatic | 2-Oxoglutarate [periplasm] + H+ [periplasm] <=> 2-Oxoglutarate [cytosol] + H+ [cytosol] | several | - | - | -
L-alanyl-L-aspartate diffusion extracellular to periplasm | L-alanyl-L-aspartate [extracellular space] <=> L-alanyl-L-aspartate [periplasm] | several | - | - | -